Organism: Saccharomyces cerevisiae S288C
Source: YMDB

Reactions of these enzymes among the pathway's metabolites:
1. PA(14:1(11Z)/15:0) + Hydrogen Ion + Cytidine triphosphate => Pyrophosphate + CDP-DG(14:1(11Z)/15:0); enzyme: Phosphatidate cytidylyltransferase (CDS1), Phosphatidate cytidylyltransferase, mitochondrial (TAM41)
2. CDP-DG(14:1(11Z)/15:0) + Glycerol 3-phosphate => PGP(16:0/16:0) + Hydrogen Ion + Cytidine monophosphate; enzyme: CDP-diacylglycerol--glycerol-3-phosphate 3-phosphatidyltransferase (PGS1)
3. PGP(16:0/16:0) + water => phosphate + PG(16:0/16:0); enzyme: Phosphatidylglycerophosphatase GEP4, mitochondrial (GEP4)
4. PG(16:0/16:0) + CDP-DG(16:1(9Z)/23:1(11Z)) => Cytidine monophosphate + Hydrogen Ion + CL(14:1(11Z)/15:0/16:1(9Z)/23:1(11Z)); enzyme: Cardiolipin synthase (CRD1)
5. CL(14:1(11Z)/15:0/16:1(9Z)/23:1(11Z)) => 1-MLCL(0:0/16:0/16:0/16:0); enzyme: Cld1p (N1P9W4)
6. 2-MLCL(16:0/16:0/16:0/0:0) => CL(14:1(11Z)/15:0/16:1(9Z)/23:1(11Z)); enzyme: Taz1p (N1NWI7)

Proteins:
Probable 1-acyl-sn-glycerol-3-phosphate acyltransferase (SLC1, YDL052C, P33333); Glycerol-3-phosphate O-acyltransferase 1 (GPT1, YBL011W, P32784); Glycerol-3-phosphate O-acyltransferase 2 (GPT2, YKR067W, P36148); Lysophospholipid acyltransferase (ALE1, YOR175C, Q08548); CDP-diacylglycerol--glycerol-3-phosphate 3-phosphatidyltransferase (PGS1, YCL004W, P25578); Phosphatidate cytidylyltransferase (CDS1, YBR029C, P38221); Cardiolipin synthase (CRD1, YDL142C, Q07560); Lipase 5 (TGL5, YOR081C, Q12043); Lipase 4 (TGL4, YKR089C, P36165); Phosphatidylglycerophosphatase GEP4, mitochondrial (GEP4, YHR100C, P38812); Taz1p (N1NWI7); Cld1p (N1P9W4); Mitochondrial distribution and morphology protein 35 (MDM35, YKL053C-A, O60200); Mitochondrial distribution and morphology protein 10 (MDM10, YAL010C, P18409); Maintenance of mitochondrial morphology protein 1 (MMM1, YLL006W, P41800); Mitochondrial distribution and morphology protein 34 (MDM34, YGL219C, P53083); Phosphatidate cytidylyltransferase, mitochondrial (TAM41, YGR046W, P53230); Protein UPS1, mitochondrial (UPS1, YLR193C, Q05776); Lysophosphatidic acid:oleoyl-CoA acyltransferase 1 (LOA1, YPR139C, Q06508); Mitochondrial distribution and morphology protein 12 (MDM12, YOL009C, Q92328)

Metabolites:
Coenzyme A; Glycerol 3-phosphate; Pyrophosphate; LPA(16:0/0:0); Cytidine triphosphate; Palmityl-CoA; Dihydroxyacetone phosphate; Cytidine monophosphate; NADPH; NADP; hexadec-2-enoyl-CoA; palmitoyl-CoA; hydron; water; phosphate; PA(16:0/16:1(9Z)); CL(14:1(11Z)/15:0/16:1(9Z)/23:1(11Z)); 1-MLCL(0:0/16:0/16:0/16:0); 2-MLCL(16:0/16:0/16:0/0:0); CDP-DG(14:1(11Z)/15:0); CDP-DG(16:1(9Z)/23:1(11Z)); PA(14:1(11Z)/15:0); PGP(16:0/16:0); PG(16:0/16:0); Glycerone phosphate

Pathway: Cardiolipin Biosynthesis CL(14:1(11Z)/15:0/16:1(9Z)/23:1(11Z)) (PW009764)